Gut microbiome atlas model msp_0896: Lysine biosynthesis
Organism: Candidatus Methanomassiliicoccus intestinalis (metagenomic species pangenome msp_0896)
11 reactions.
The model file names no subsystems; reactions are grouped by the subsystem or pathway that their identifiers have in BiGG, VMH, KEGG or MetaCyc, so a group may be only a fragment of its pathway.

- H2O + N-acetyl-LL-2,6-diaminopimelate -> Acetate + LL-2,6-Diaminopimelate in the cytosol. N6-Acetyl-LL-2,6-diaminoheptanedioate amidohydrolase (EC 3.5.1.47), no gene assigned.
- H2O + N-Succinyl-L-2,6-diaminopimelate <-> Succinate + LL-2,6-Diaminopimelate in the cytosol. N-Succinyl-LL-2,6-diaminoheptanedioate amidohydrolase (EC 3.5.1.18), no gene assigned.
- LL-2,6-Diaminopimelate <-> meso-2,6-Diaminopimelate in the cytosol. LL-2,6-Diaminoheptanedioate 2-epimerase (EC 5.1.1.7), no gene assigned.
- H+ + meso-2,6-Diaminopimelate -> CO2 + L-Lysine in the cytosol. meso-2,6-Diaminoheptanedioate carboxy-lyase (EC 4.1.1.20), no gene assigned.
- 2-Oxoglutarate + LL-2,6-Diaminopimelate -> H2O + L-Glutamate + H+ + tetrahydrodipicolinate in the cytosol. LL-2,6-diaminoheptanedioate:2-oxoglutarate aminotransferase (EC 2.6.1.83), no gene assigned.
- 2-Oxoglutarate + N-acetyl-LL-2,6-diaminopimelate <-> L-Glutamate + L-2-Acetamido-6-oxopimelate in the cytosol. Acetyl-L,L-diaminopimelate aminotransferase (EC 2.6.1.-), no gene assigned.
- 2-Oxoglutarate + N-Succinyl-L-2,6-diaminopimelate <-> L-Glutamate + N-Succinyl-L-2-amino-6-oxopimelate in the cytosol. N-Succinyl-L-2,6-diaminoheptanedioate:2-ocoglytarate (EC 2.6.1.17), no gene assigned.
- H2O + Acetyl-CoA + tetrahydrodipicolinate <-> CoA + L-2-Acetamido-6-oxopimelate in the cytosol. Acetyl-CoA:L-2,3,4,5-tetrahydrodipicolinate N2-acetyltransferase (EC 2.3.1.89), no gene assigned.
- NAD + tetrahydrodipicolinate <-> NADH + H+ + Dihydrodipicolinate in the cytosol. 2,3,4,5-Tetrahydrodipicolinate:NAD+ oxidoreductase (EC 1.3.1.26), no gene assigned.
- NADP + tetrahydrodipicolinate <-> NADPH + H+ + Dihydrodipicolinate in the cytosol. 2,3,4,5-Tetrahydrodipicolinate:NADP+ oxidoreductase (EC 1.3.1.26), no gene assigned.
- ATP + Ala-Ala + UDP-N-acetylmuramoyl-L-alanyl-D-gamma-glutamyl-meso-2-6-diaminopimelate -> ADP + Phosphate + H+ + UDP-N-acetylmuramoyl-L-alanyl-D-glutamyl-6-carboxy-L-lysyl-D-alanyl- D-alanine in the cytosol. UDP-N-acetylmuramoyl-L-alanyl-D-glutamyl-meso-2,6- (EC 6.3.2.10, 6.3.2.15), no gene assigned.